Exchange and demand reactions in an organism or community that the file does not name
Subsystem of Creole Potato Metabolic Model v1.3 - Criolla Colombia (oquinterol/GEMs-Phureja-Creole), a genome-scale metabolic model of an organism or community that the file does not name. It holds 17 reactions.

Boundary reactions, extracellular space, both ways: CO; K+; hn; Cl-; H+; Nitrate; NH3; CO2; Sulfate; Phosphate; Urea; O2; Sucrose; Nitrite; H2O.
Boundary reactions, cytosol, leaves the system: S-Adenosyl-4-methylthio-2-oxobutanoate; Biomass.